Cardiolipin Biosynthesis CL(16:0/21:0/21:0/21:0) (SMP0207743)

Organism: Homo sapiens
Category: Metabolite Pathway / Metabolic

Summary:
Cardiolipin (CL) is an important component of the inner mitochondrial membrane where it constitutes about 20% of the total lipid composition. It is essential for the optimal function of numerous enzymes that are involved in mitochondrial energy metabolism (Wikipedia). Cardiolipin biosynthesis occurs mainly in the mitochondria, but there also exists an alternative synthesis route for CDP-diacylglycerol that takes place in the endoplasmic reticulum. This second route may supplement this pathway. All membrane-localized enzymes are coloured dark green in the image. First, dihydroxyacetone phosphate (or glycerone phosphate) from glycolysis is used by the cytosolic enzyme glycerol-3-phosphate dehydrogenase [NAD(+)] to synthesize sn-glycerol 3-phosphate. Second, the mitochondrial outer membrane enzyme glycerol-3-phosphate acyltransferase esterifies an acyl-group to the sn-1 position of sn-glycerol 3-phosphate to form 1-acyl-sn-glycerol 3-phosphate (lysophosphatidic acid or LPA). Third, the enzyme 1-acyl-sn-glycerol-3-phosphate acyltransferase converts LPA into phosphatidic acid (PA or 1,2-diacyl-sn-glycerol 3-phosphate) by esterifying an acyl-group to the sn-2 position of the glycerol backbone. PA is then transferred to the inner mitochondrial membrane to continue cardiolipin synthesis. Fourth, magnesium-dependent phosphatidate cytidylyltransferase catalyzes the conversion of PA into CDP-diacylglycerol. Fifth, CDP-diacylglycerol--glycerol-3-phosphate 3-phosphatidyltransferase synthesizes phosphatidylglycerophosphate (PGP). Sixth, phosphatidylglycerophosphatase and protein-tyrosine phosphatase dephosphorylates PGP to form phosphatidylglycerol (PG). Last, cardiolipin synthase catalyzes the synthesis of cardiolipin by transferring a phosphatidyl group from a second CDP-diacylglycerol to PG. It requires a divalent metal cation cofactor.

References:
PMID 16678169, PMID 21173190, PMID 22409430, PMID 16460752, PMID 24549054, PMID 7772607, PMID 14702039, PMID 17974005